One subsystem of AGORA2 Staphylococcus lugdunensis N920143, a genome-scale metabolic model of Staphylococcus lugdunensis N920143, version 2.01: 11 reactions and 13 genes.

1. adenylsuccinate lyase, EC 4.3.2.2
   N6-(1,2-Dicarboxyethyl)-AMP <-> AMP + Fumarate  (cytosol)
   Genes: (purB [WP_002477941.1] or SLUG_RS05200) or (purB [WP_002477941.1] or SLUG_RS05200)

2. adenylosuccinate lyase, EC 4.3.2.2
   (S)-2-[5-Amino-1-(5-phospho-D-ribosyl)imidazole-4-carboxamido]succinate <-> 5-Amino-1-(5-Phospho-D-ribosyl)imidazole-4-carboxamide + Fumarate  (cytosol)
   Genes: (SLUG_RS05200 or purB [WP_002477941.1]) or (SLUG_RS05200 or purB [WP_002477941.1])

3. Phosphoribosylaminoimidazolecarboxamide Formyltransferase, EC 2.1.2.3
   10-Formyltetrahydrofolate + 5-Amino-1-(5-Phospho-D-ribosyl)imidazole-4-carboxamide <-> 5-Formamido-1-(5-phospho-D-ribosyl)imidazole-4-carboxamide + 5,6,7,8-Tetrahydrofolate  (cytosol)
   Genes: 1034809.4.1775_12.peg

4. IMP Cyclohydrolase, EC 2.1.2.3, 3.5.4.10
   H2O + IMP <-> 5-Formamido-1-(5-phospho-D-ribosyl)imidazole-4-carboxamide  (cytosol)
   Genes: 1034809.4.1775_12.peg

5. Glutamine Phosphoribosyldiphosphate Amidotransferase, EC 2.4.2.14
   L-glutamine + H2O + 5-Phospho-alpha-D-ribose 1-diphosphate -> L-glutamate + Diphosphate + 5-Phospho-beta-D-ribosylamine  (cytosol)
   Genes: 1034809.4.1778.peg

6. phosphoribosylglycinamide synthetase, EC 6.3.4.13
   ATP + Glycine + 5-Phospho-beta-D-ribosylamine -> ADP + N1-(5-Phospho-D-ribosyl)glycinamide + H+ + phosphate  (cytosol)
   Genes: 1034809.4.1774.peg

7. phosphoribosylglycinamide formyltransferase, irreversible, EC 2.1.2.2
   10-Formyltetrahydrofolate + N1-(5-Phospho-D-ribosyl)glycinamide -> N2-Formyl-N1-(5-phospho-D-ribosyl)glycinamide + H+ + 5,6,7,8-Tetrahydrofolate  (cytosol)
   Genes: 1034809.4.1776_3.peg

8. Phosphoribosylformylglycinamidine Synthase, EC 6.3.5.3
   ATP + N2-Formyl-N1-(5-phospho-D-ribosyl)glycinamide + L-glutamine + H2O -> ADP + 2-(Formamido)-N1-(5-phospho-D-ribosyl)acetamidine + L-glutamate + H+ + phosphate  (cytosol)
   Genes: 1034809.4.1779_5.peg or 1034809.4.1780_6.peg or 1034809.4.1781_7.peg

9. phosphoribosylaminoimidazole synthase, EC 6.3.3.1
   ATP + 2-(Formamido)-N1-(5-phospho-D-ribosyl)acetamidine -> ADP + 5-amino-1-(5-phospho-D-ribosyl)imidazole + 2 H+ + phosphate  (cytosol)
   Genes: 1034809.4.1777_8.peg

10. Phosphoribosylaminoimidazole carboxylase, EC 4.1.1.21
   5-amino-1-(5-phospho-D-ribosyl)imidazole + ATP + Bicarbonate -> 5-amino-1-(5-phospho-D-ribosyl)imidazole-4-carboxylate + ADP + H+ + phosphate  (cytosol)
   Genes: 1034809.4.1783_9.peg or 1034809.4.1784_22.peg

11. phosphoribosylaminoimidazolesuccinocarboxamide synthase, EC 6.3.2.6
   5-amino-1-(5-phospho-D-ribosyl)imidazole-4-carboxylate + L-aspartate + ATP -> (S)-2-[5-Amino-1-(5-phospho-D-ribosyl)imidazole-4-carboxamido]succinate + ADP + H+ + phosphate  (cytosol)
   Genes: 1034809.4.1782_10.peg

Genes: purB, SLUG_RS05200, 1034809.4.1775_12.peg, 1034809.4.1783_9.peg, 1034809.4.1784_22.peg, 1034809.4.1776_3.peg, 1034809.4.1778.peg, 1034809.4.1774.peg, 1034809.4.1777_8.peg, 1034809.4.1782_10.peg, 1034809.4.1779_5.peg, 1034809.4.1780_6.peg, 1034809.4.1781_7.peg

Subsystem: Purine synthesis